AGORA2 Escherichia coli H591: Valine, leucine, and isoleucine metabolism
Organism: Escherichia coli H591
32 reactions and 36 genes.

1. acyl-CoA dehydrogenase (Isobutiryl-CoA) (ACOADH2), EC 1.3.8.1
   2 isobutyryl-CoA(4-) + O2 → 2 2-Methylprop-2-enoyl-CoA + 2 Water  (cytosol)
   Genes: ECPG_RS22245
   MetaNetX MNXR428

2. (2S)-alpha-Leucine 2,3-aminomutase (ALAM)
   L-leucine ⇌ (3R)-beta-Leucine  (cytosol)
   Genes: ECPG_RS12055

3. dihydroxy-acid dehydratase (2,3-dihydroxy-3-methylbutanoate) (DHAD1), EC 4.2.1.9
   (R)-2,3-Dihydroxy-3-methylbutanoate → 3-methyl-2-oxobutanoate + Water  (cytosol)
   Genes: 656408.3.4233.peg
   MetaNetX MNXR68691

4. 3-methyl-2-oxobutanoate synthase (3MOBS), EC 2.3.3.13, 4.1.3.12
   3-Carboxy-3-hydroxy-4-methylpentanoate + Coenzyme A + proton ⇌ 3-methyl-2-oxobutanoate + Acetyl-CoA + Water  (cytosol)
   Genes: 656408.3.5026.peg
   MetaNetX MNXR3135

5. Valine Transaminase (VALTA), EC 2.6.1.42, 2.6.1.6
   2-Oxoglutarate + L-valine ⇌ 3-methyl-2-oxobutanoate + L-glutamate  (cytosol)
   Genes: 656408.3.4232_18.peg
   KEGG R01214; MetaNetX MNXR96230

6. Valine-pyruvate aminotransferase, reversible (VPAMTr), EC 2.6.1.66
   Pyruvate + L-valine ⇌ 3-methyl-2-oxobutanoate + L-alanine  (cytosol)
   Genes: 656408.3.4014.peg
   MetaNetX MNXR5342

7. Isoleucine Transaminase (ILETA), EC 2.6.1.42
   2-Oxoglutarate + L-isoleucine ⇌ 3-methyl-2-oxopentanoate + L-glutamate  (cytosol)
   Genes: 656408.3.4232_18.peg
   Rhea 24804; KEGG R02199; MetaNetX MNXR96228

8. 2-oxoisovalerate dehydrogenase (acylating; 3-methyl-2-oxopentanoate) (OIVD3), EC 1.2.1.25
   3-methyl-2-oxopentanoate + Coenzyme A + Nicotinamide adenine dinucleotide → 2-methylbutanoyl-CoA(4-) + Carbon dioxide + Nicotinamide adenine dinucleotide - reduced  (cytosol)
   MetaNetX MNXR79602

9. (S)-2-methylbutanoyl-CoA:oxygen 2,3-oxidoreductase (ACOAD20), EC 1.3.8.1
   2 2-methylbutanoyl-CoA(4-) + O2 → 2 2-methylcrotonoyl-CoA(4-) + 2 Water  (cytosol)
   Genes: ECPG_RS22245
   MetaNetX MNXR79601

10. Leucine Transaminase (LEUTA), EC 2.6.1.42, 2.6.1.6, 2.6.1.67
   2-Oxoglutarate + L-leucine ⇌ 4-methyl-2-oxopentanoate + L-glutamate  (cytosol)
   Genes: 656408.3.4232_18.peg
   Rhea 18324; KEGG R01090; MetaNetX MNXR96229

11. 2-oxoisovalerate dehydrogenase (acylating; 4-methyl-2-oxopentaoate) (OIVD1r), EC 1.2.1.25
   4-methyl-2-oxopentanoate + Coenzyme A + Nicotinamide adenine dinucleotide ⇌ Carbon dioxide + Isovaleryl-CoA + Nicotinamide adenine dinucleotide - reduced  (cytosol)
   MetaNetX MNXR3955

12. 3 hydroxyisobutyrate dehydrogenase (HIBD), EC 1.1.1.31
   3-hydroxy-2-methylpropanoate + Nicotinamide adenine dinucleotide → 2-methyl-3-oxopropanoate + proton + Nicotinamide adenine dinucleotide - reduced  (cytosol)
   Genes: ECPG_RS11705 or ECPG_RS03965
   MetaNetX MNXR2960

13. (2R,3S)-3-methylmalate:NAD+ oxidoreductase (IPMD2)
   D-erythro-3-Methylmalate + Nicotinamide adenine dinucleotide → 2-Oxobutanoate + Carbon dioxide + Nicotinamide adenine dinucleotide - reduced  (cytosol)
   Genes: 656408.3.5025.peg

14. (S)-2-Aceto-2-hydroxybutanoate pyruvate-lyase (carboxylating) (ACHBPL), EC 2.2.1.6
   2-Oxobutanoate + Hydroxy ethyl Thiamin diphosphate ⇌ (S)-2-Aceto-2-hydroxybutanoate + Thiamine diphosphate  (cytosol)
   Genes: 656408.3.4126_7.peg or 656408.3.4127_6.peg or 656408.3.4230_6.peg or 656408.3.4231_7.peg or 656408.3.5031_6.peg or 656408.3.5032_7.peg
   MetaNetX MNXR79679

15. (S)-2-Aceto-2-hydroxybutanoate isomerase (2AHBUTI), EC 1.1.1.86, 5.4.99.3
   (S)-2-Aceto-2-hydroxybutanoate ⇌ (R)-3-Hydroxy-3-methyl-2-oxopentanoate  (cytosol)
   Genes: (WP_000024951.1 or ECPG_RS04335) or (WP_000024951.1 or ECPG_RS04335)
   MetaNetX MNXR76597

16. (R)-2,3-Dihydroxy-3-methylpentanoate:NADP+ oxidoreductase (23DHMPO), EC 1.1.1.86
   (R)-2,3-Dihydroxy-3-methylpentanoate + Nicotinamide adenine dinucleotide phosphate ⇌ (R)-3-Hydroxy-3-methyl-2-oxopentanoate + proton + Nicotinamide adenine dinucleotide phosphate - reduced  (cytosol)
   Genes: (WP_000024951.1 or ECPG_RS04335) or (ECPG_RS04335 or WP_000024951.1)
   MetaNetX MNXR83171

17. ketol-acid reductoisomerase (2-Acetolactate) (KARA2), EC 1.1.1.86
   (S)-2-Aceto-2-hydroxybutanoate + proton + Nicotinamide adenine dinucleotide phosphate - reduced ⇌ (R)-2,3-Dihydroxy-3-methylpentanoate + Nicotinamide adenine dinucleotide phosphate  (cytosol)
   Genes: 656408.3.4238.peg

18. Dihydroxy-acid dehydratase (2,3-dihydroxy-3-methylpentanoate) (DHAD2), EC 4.2.1.9
   (R)-2,3-Dihydroxy-3-methylpentanoate → 3-methyl-2-oxopentanoate + Water  (cytosol)
   Genes: 656408.3.4233.peg
   MetaNetX MNXR79704

19. pyruvatethiamin diphosphate acetaldehydetransferase (ACLS_a), EC 2.2.1.6
   proton + Pyruvate + Thiamine diphosphate → Carbon dioxide + Hydroxy ethyl Thiamin diphosphate  (cytosol)
   Genes: ((WP_001252744.1 or ECPG_RS04865 or ECPG_RS04365 or ECPG_RS00695) and (ECPG_RS04370 or ECPG_RS04860 or ECPG_RS00700)) or (WP_000003820.1 or ECPG_RS00530) or WP_000168481.1
   MetaNetX MNXR73600

20. 2-Acetolactate pyruvate-lyase (carboxylating) (ACLS_b), EC 2.2.1.6
   (S)-2-Acetolactate + Thiamine diphosphate ⇌ Hydroxy ethyl Thiamin diphosphate + Pyruvate  (cytosol)
   Genes: 656408.3.4126_7.peg or 656408.3.4127_6.peg or 656408.3.4230_6.peg or 656408.3.4231_7.peg or 656408.3.5031_6.peg or 656408.3.5032_7.peg
   MetaNetX MNXR70454

21. acetolactate synthase (ACLS), EC 2.2.1.6
   proton + 2 Pyruvate → (S)-2-Acetolactate + Carbon dioxide  (cytosol)
   Genes: WP_000168481.1
   MetaNetX MNXR68259

22. (S)-2-Acetolactate isomerase (ALACI), EC 5.4.99.3, 1.1.1.86
   (S)-2-Acetolactate ⇌ 2-Oxo-3-hydroxyisovalerate  (cytosol)
   Genes: 656408.3.4238.peg
   MetaNetX MNXR74397

23. ketol-acid reductoisomerase (2,3-dihydroxy-3-methylbutanoate) (KARA3), EC 1.1.1.86
   (R)-2,3-Dihydroxy-3-methylbutanoate + Nicotinamide adenine dinucleotide phosphate ⇌ 2-Oxo-3-hydroxyisovalerate + proton + Nicotinamide adenine dinucleotide phosphate - reduced  (cytosol)
   Genes: 656408.3.4238.peg
   MetaNetX MNXR74267

24. ketol-acid reductoisomerase (2,3-dihydroxy-3-methylbutanoate) (KARA1), EC 1.1.1.86
   (R)-2,3-Dihydroxy-3-methylbutanoate + Nicotinamide adenine dinucleotide phosphate ⇌ (S)-2-Acetolactate + proton + Nicotinamide adenine dinucleotide phosphate - reduced  (cytosol)
   Genes: 656408.3.4238.peg
   MetaNetX MNXR69294

25. Lipoamide synthase (LPAMS), EC 1.2.4.1
   S-Acetyldihydrolipoamide + Thiamine diphosphate → Hydroxy ethyl Thiamin diphosphate + lipoamide  (cytosol)
   Genes: ECPG_RS00530 or WP_000003820.1
   MetaNetX MNXR79609

26. 3-isopropylmalate dehydrogenase (EC 1.1.1.85) (IPMDr)
   3-Carboxy-2-hydroxy-4-methylpentanoate + Nicotinamide adenine dinucleotide ⇌ 3-Carboxy-4-methyl-2-oxopentanoate + proton + Nicotinamide adenine dinucleotide - reduced  (cytosol)
   Genes: 656408.3.5025.peg
   MetaNetX MNXR3132

27. 2-Oxo-4-methyl-3-carboxypentanoate decarboxylation (OMCDC), EC 1.1.1.85
   3-Carboxy-4-methyl-2-oxopentanoate + proton → 4-methyl-2-oxopentanoate + Carbon dioxide  (cytosol)
   MetaNetX MNXR3962

28. 3-isopropylmalate dehydratase (IPPMIa), EC 4.2.1.33
   3-Carboxy-2-hydroxy-4-methylpentanoate ⇌ 2-Isopropylmaleate + Water  (cytosol)
   Genes: 656408.3.5023_16.peg or 656408.3.5024_15.peg
   MetaNetX MNXR3134

29. 2-isopropylmalate hydratase (IPPMIb), EC 4.2.1.33
   2-Isopropylmaleate + Water ⇌ 3-Carboxy-3-hydroxy-4-methylpentanoate  (cytosol)
   Genes: 656408.3.5023_16.peg or 656408.3.5024_15.peg
   MetaNetX MNXR3133

30. 2-Methylacetyl-CoA thiolase (MACCOAT), EC 2.3.1.16
   2-methylacetoacetyl-CoA(4-) + Coenzyme A → Acetyl-CoA + Propanoyl-CoA  (cytosol)
   Genes: ECPG_RS03970 or ECPG_RS11700 or WP_000531990.1 or WP_000438729.1
   MetaNetX MNXR342

31. Methylmalonyl Coenzyme A Decarboxylase (MMCD), EC 4.1.1.9
   proton + (S)-methylmalonyl-CoA(5-) → Carbon dioxide + Propanoyl-CoA  (cytosol)
   Genes: ECPG_RS08810 or WP_000122080.1
   MetaNetX MNXR74464

32. (2R,3S)-2-methylmalyl-CoA hydro-lyase (2-methylfumaryl-CoA-forming) (MMCOAHL)
   L-erythro-3-Methylmalyl-CoA ⇌ Water + proton + Mesaconyl-CoA  (cytosol)
   Genes: ECPG_RS11705 or ECPG_RS03965

Genes: WP_000024951.1, ECPG_RS04335, 656408.3.5026.peg, 656408.3.4126_7.peg, 656408.3.4127_6.peg, 656408.3.4230_6.peg, 656408.3.4231_7.peg, 656408.3.5031_6.peg, 656408.3.5032_7.peg, WP_000168481.1, WP_001252744.1, ECPG_RS04865, ECPG_RS04365, ECPG_RS00695, ECPG_RS04370, ECPG_RS04860, ECPG_RS00700, WP_000003820.1, ECPG_RS00530, ECPG_RS22245, 656408.3.4238.peg, ECPG_RS12055, 656408.3.4233.peg, ECPG_RS11705, ECPG_RS03965, 656408.3.4232_18.peg, 656408.3.5025.peg, 656408.3.5023_16.peg, 656408.3.5024_15.peg, ECPG_RS03970, ECPG_RS11700, WP_000531990.1, WP_000438729.1, ECPG_RS08810, WP_000122080.1, 656408.3.4014.peg